# Cardiolipin Biosynthesis CL(18:1(9Z)/16:1(9Z)/16:1(9Z)/18:0) (SMP0214251)

Organism: Homo sapiens
Category: Metabolite Pathway / Metabolic

## Summary
Cardiolipin (CL) is an important component of the inner mitochondrial membrane where it constitutes about 20% of the total lipid composition. It is essential for the optimal function of numerous enzymes that are involved in mitochondrial energy metabolism (Wikipedia). Cardiolipin biosynthesis occurs mainly in the mitochondria, but there also exists an alternative synthesis route for CDP-diacylglycerol that takes place in the endoplasmic reticulum. This second route may supplement this pathway. All membrane-localized enzymes are coloured dark green in the image. First, dihydroxyacetone phosphate (or glycerone phosphate) from glycolysis is used by the cytosolic enzyme glycerol-3-phosphate dehydrogenase [NAD(+)] to synthesize sn-glycerol 3-phosphate. Second, the mitochondrial outer membrane enzyme glycerol-3-phosphate acyltransferase esterifies an acyl-group to the sn-1 position of sn-glycerol 3-phosphate to form 1-acyl-sn-glycerol 3-phosphate (lysophosphatidic acid or LPA). Third, the enzyme 1-acyl-sn-glycerol-3-phosphate acyltransferase converts LPA into phosphatidic acid (PA or 1,2-diacyl-sn-glycerol 3-phosphate) by esterifying an acyl-group to the sn-2 position of the glycerol backbone. PA is then transferred to the inner mitochondrial membrane to continue cardiolipin synthesis. Fourth, magnesium-dependent phosphatidate cytidylyltransferase catalyzes the conversion of PA into CDP-diacylglycerol. Fifth, CDP-diacylglycerol--glycerol-3-phosphate 3-phosphatidyltransferase synthesizes phosphatidylglycerophosphate (PGP). Sixth, phosphatidylglycerophosphatase and protein-tyrosine phosphatase dephosphorylates PGP to form phosphatidylglycerol (PG). Last, cardiolipin synthase catalyzes the synthesis of cardiolipin by transferring a phosphatidyl group from a second CDP-diacylglycerol to PG. It requires a divalent metal cation cofactor.

## Proteins
Glycerol-3-phosphate dehydrogenase [NAD(+)], cytoplasmic (GPD1, P21695); 1-Acyl-sn-glycerol-3-phosphate acyltransferase epsilon (AGPAT5, Q9NUQ2); Phosphatidate cytidylyltransferase 2 (CDS2, O95674); CDP-diacylglycerol--glycerol-3-phosphate 3-phosphatidyltransferase, mitochondrial (PGS1, Q32NB8); Phosphatidylglycerophosphatase and protein-tyrosine phosphatase 1 (PTPMT1, Q8WUK0); Cardiolipin synthase (CRLS1, Q9UJA2); Glycerol-3-phosphate acyltransferase

## Genes in the diagram
GPAM

## Metabolites
CDP-DG(16:1(9Z)/18:0); CDP-DG(18:1(9Z)/16:1(9Z)); Coenzyme A; Cytidine monophosphate; Cytidine triphosphate; Dihydroxyacetone phosphate; Glycerol 3-phosphate; Hydrogen Ion; LysoPA(18:1(9Z)/0:0); NAD; NADH; Oleoyl-CoA; PA(18:1(9Z)/16:1(9Z)); Palmitoleyl-CoA; PG(16:0/16:0); PGP(18:1(9Z)/16:1(9Z)); Phosphate; Pyrophosphate; Water

## Reactions among these elements
1. Dihydroxyacetone phosphate + NADH => Glycerol 3-phosphate + NAD; catalyst: Glycerol-3-phosphate dehydrogenase [NAD(+)], cytoplasmic (GPD1)
2. Oleoyl-CoA + Glycerol 3-phosphate => Coenzyme A + LysoPA(18:1(9Z)/0:0); catalyst: Glycerol-3-phosphate acyltransferase (GPAM), glycerol-3-phosphate acyltransferase
3. LysoPA(18:1(9Z)/0:0) + Palmitoleyl-CoA => PA(18:1(9Z)/16:1(9Z)) + Coenzyme A; catalyst: 1-Acyl-sn-glycerol-3-phosphate acyltransferase epsilon (AGPAT5)
4. Cytidine triphosphate + PA(18:1(9Z)/16:1(9Z)) => Pyrophosphate + CDP-DG(18:1(9Z)/16:1(9Z)); catalyst: Phosphatidate cytidylyltransferase 2 (CDS2)
5. CDP-DG(18:1(9Z)/16:1(9Z)) + Glycerol 3-phosphate => PGP(18:1(9Z)/16:1(9Z)) + Cytidine monophosphate; catalyst: CDP-diacylglycerol--glycerol-3-phosphate 3-phosphatidyltransferase, mitochondrial (PGS1)

## References
PMID 16678169, PMID 21173190, PMID 22409430, PMID 18238778, PMID 16460752, PMID 24549054, PMID 7772607, PMID 14702039, PMID 17974005